Model Exported from COBRA Toolbox (emilpaulitz/PCM): MetaCyc:methylerythritol phosphate pathway I
Organism: an organism or community that the file does not name
12 reactions and 8 genes.

reaction | equation | compartment | EC | gene rule | PMID
CDPMEK_h: CDP-ME_kinase | Adenosine 5-triphosphate + 4-Cytidine_5-diphospho-2-C-methyl-D-erythritol + 0.487235 prot_G00550 → Adenosine 5-diphosphate + H+, proton + 2-Phospho-4-cytidine_5-diphospho-2-C-methyl-D-erythritol | chloroplast | 2.7.1.148 | ATTaz_0_2G26210 | -
DXPRI_h_REV: 1-deoxy-D-xylulose-5-phosphate_isomeroreductase (reversible) | Nicotinamide adenine dinucleotide phosphate - reduced + H+, proton + 1-Deoxy-D-xylulose_5-phosphate + 2.72784 prot_G01392 → Nicotinamide adenine dinucleotide phosphate + 2-C-Methyl-D-erythritol_4-phosphate | chloroplast | 1.1.1.267 | ATTaz_0_5G61140 | -
DXPRI_h: 1-deoxy-D-xylulose-5-phosphate_isomeroreductase | Nicotinamide adenine dinucleotide phosphate + 2-C-Methyl-D-erythritol_4-phosphate + 2.72784 prot_G01392 → Nicotinamide adenine dinucleotide phosphate - reduced + H+, proton + 1-Deoxy-D-xylulose_5-phosphate | chloroplast | 1.1.1.267 | ATTaz_0_5G61140 | -
DXS_h_EXP_1: 1-deoxy-D-xylulose-5-phosphate_synthase | Pyruvate + H+, proton + Glyceraldehyde 3-phosphate + 31.5314 prot_G00648 → 1-Deoxy-D-xylulose_5-phosphate + CO2, carbon dioxide | chloroplast | 2.2.1.7 | ATTaz_0_3G30840 | -
DXS_h_EXP_2: 1-deoxy-D-xylulose-5-phosphate_synthase | Pyruvate + H+, proton + Glyceraldehyde 3-phosphate + 33.4733 prot_G01128 → 1-Deoxy-D-xylulose_5-phosphate + CO2, carbon dioxide | chloroplast | 2.2.1.7 | ATTaz_0_4G22880 | -
MEPCT_h: 2-C-methyl-D-erythritol 4-phosphate cytidylyltransferase | H+, proton + 2-C-Methyl-D-erythritol_4-phosphate + Cytidine triphosphate + 0.310395 prot_G00413 → Diphosphate, Pyrophosphate + 4-Cytidine_5-diphospho-2-C-methyl-D-erythritol | chloroplast | 2.7.7.60 | ATTaz_0_2G11430 | -
MEPCT_h_REV: 2-C-methyl-D-erythritol_4-phosphate_cytidylyltransferase (reversible) | Diphosphate, Pyrophosphate + 4-Cytidine_5-diphospho-2-C-methyl-D-erythritol + 0.310395 prot_G00413 → H+, proton + 2-C-Methyl-D-erythritol_4-phosphate + Cytidine triphosphate | chloroplast | 2.7.7.60 | ATTaz_0_2G11430 | -
R05637: 2-Phospho-4-(cytidine 5'-diphospho)-2-C-methyl-D-erythritol CMP-lyase (cyclizing) | 2-Phospho-4-cytidine_5-diphospho-2-C-methyl-D-erythritol + 2.29111 prot_G00174 → 2-C-Methyl-D-erythritol 2 4-cyclodiphosphate + Cytidine 5-monophosphate | chloroplast | 4.6.1.12 | ATTaz_0_1G56020 | -
R01123_EXP_1: isopentenyl-diphosphate Delta3-Delta2-isomerase | [PR0101] Isopentenyl_diphosphate + 0.000255333 prot_G00752 → Dimethylallyl_diphosphate | chloroplast | 5.3.3.2 | ATTaz_0_3G11890 | -
R01123_REV_EXP_1: isopentenyl-diphosphate Delta3-Delta2-isomerase (reversible) | Dimethylallyl_diphosphate + 0.000255333 prot_G00752 → [PR0101] Isopentenyl_diphosphate | chloroplast | 5.3.3.2 | ATTaz_0_3G11890 | -
R01123_EXP_2: isopentenyl-diphosphate Delta3-Delta2-isomerase | [PR0101] Isopentenyl_diphosphate + 0.000259755 prot_G01384 → Dimethylallyl_diphosphate | chloroplast | 5.3.3.2 | ATTaz_0_5G24260 | -
R01123_REV_EXP_2: isopentenyl-diphosphate Delta3-Delta2-isomerase (reversible) | Dimethylallyl_diphosphate + 0.000259755 prot_G01384 → [PR0101] Isopentenyl_diphosphate | chloroplast | 5.3.3.2 | ATTaz_0_5G24260 | -

Genes: ATTaz_0_2G26210, ATTaz_0_5G61140, ATTaz_0_3G30840, ATTaz_0_4G22880, ATTaz_0_2G11430, ATTaz_0_3G11890, ATTaz_0_5G24260, ATTaz_0_1G56020